A KEGG organism pathway
Organism: Comamonas aquatica (Prokaryotes > Bacteria > Betaproteobacteria > Comamonas)
Projected from a reference pathway through KEGG orthologs, so not all of it need apply to this organism.

Reaction sequence 1
(1) D-Fructose 6-phosphate => D-Glucosamine 6-phosphate. L-Glutamine + D-Fructose 6-phosphate <=> L-Glutamate + D-Glucosamine 6-phosphate (R00768, EC 2.6.1.16). Catalysed by glutamine---fructose-6-phosphate transaminase (isomerizing): glmS (KAQ61_14545).
(2) D-Glucosamine 6-phosphate => alpha-D-Glucosamine 1-phosphate. alpha-D-Glucosamine 1-phosphate <=> D-Glucosamine 6-phosphate (R02060, EC 5.4.2.10). Catalysed by phosphoglucosamine mutase: glmM (KAQ61_10830).
(3) alpha-D-Glucosamine 1-phosphate => N-Acetyl-alpha-D-glucosamine 1-phosphate. Acetyl-CoA + alpha-D-Glucosamine 1-phosphate <=> CoA + N-Acetyl-alpha-D-glucosamine 1-phosphate (R05332, EC 2.3.1.157). Catalysed by bifunctional UDP-N-acetylglucosamine pyrophosphorylase / glucosamine-1-phosphate N-acetyltransferase: glmU (KAQ61_14560).
(4) N-Acetyl-alpha-D-glucosamine 1-phosphate => UDP-N-acetyl-alpha-D-glucosamine. UTP + N-Acetyl-alpha-D-glucosamine 1-phosphate <=> Diphosphate + UDP-N-acetyl-alpha-D-glucosamine (R00416, EC 2.7.7.23). Catalysed by bifunctional UDP-N-acetylglucosamine pyrophosphorylase / glucosamine-1-phosphate N-acetyltransferase: glmU.
(5) UDP-N-acetyl-alpha-D-glucosamine => UDP-N-acetyl-3-(1-carboxyvinyl)-D-glucosamine. Phosphoenolpyruvate + UDP-N-acetyl-alpha-D-glucosamine <=> UDP-N-acetyl-3-(1-carboxyvinyl)-D-glucosamine + Orthophosphate (R00660, EC 2.5.1.7). Catalysed by UDP-N-acetylglucosamine 1-carboxyvinyltransferase: murA (KAQ61_00540).
(6) UDP-N-acetyl-3-(1-carboxyvinyl)-D-glucosamine => UDP-N-acetylmuramate. UDP-N-acetylmuramate + NAD+ <=> UDP-N-acetyl-3-(1-carboxyvinyl)-D-glucosamine + NADH + H+ (R03191, EC 1.3.1.98). Catalysed by UDP-N-acetylmuramate dehydrogenase: murB (KAQ61_04825). Alternatively: UDP-N-acetylmuramate + NADP+ <=> UDP-N-acetyl-3-(1-carboxyvinyl)-D-glucosamine + NADPH + H+ (R03192, EC 1.3.1.98). Catalysed by UDP-N-acetylmuramate dehydrogenase: murB.

Reaction sequence 2
(1) D-Ribulose 5-phosphate => D-Arabinose 5-phosphate. D-Arabinose 5-phosphate <=> D-Ribulose 5-phosphate (R01530, EC 5.3.1.13). Catalysed by arabinose-5-phosphate isomerase: KAQ61_16465.
(2) D-Arabinose 5-phosphate => 3-Deoxy-D-manno-octulosonate 8-phosphate. 3-Deoxy-D-manno-octulosonate 8-phosphate + Orthophosphate <=> Phosphoenolpyruvate + D-Arabinose 5-phosphate + H2O (R03254, EC 2.5.1.55). Catalysed by 2-dehydro-3-deoxyphosphooctonate aldolase (KDO 8-P synthase): kdsA (KAQ61_02745).
(3) 3-Deoxy-D-manno-octulosonate 8-phosphate => 3-Deoxy-D-manno-octulosonate. 3-Deoxy-D-manno-octulosonate 8-phosphate + H2O <=> 3-Deoxy-D-manno-octulosonate + Orthophosphate (R03350, EC 3.1.3.45). Catalysed by 3-deoxy-D-manno-octulosonate 8-phosphate phosphatase (KDO 8-P phosphatase): KAQ61_16460.
(4) 3-Deoxy-D-manno-octulosonate => CMP-3-deoxy-D-manno-octulosonate. CTP + 3-Deoxy-D-manno-octulosonate <=> Diphosphate + CMP-3-deoxy-D-manno-octulosonate (R03351, EC 2.7.7.38). Catalysed by 3-deoxy-manno-octulosonate cytidylyltransferase (CMP-KDO synthetase): kdsB (KAQ61_06625).

Reaction sequence 3
(1) D-Glucose 1-phosphate => dTDP-glucose. dTTP + D-Glucose 1-phosphate <=> Diphosphate + dTDP-glucose (R02328, EC 2.7.7.24). Catalysed by glucose-1-phosphate thymidylyltransferase: rfbA (KAQ61_13705).
(2) dTDP-glucose => dTDP-4-oxo-6-deoxy-D-glucose. dTDP-glucose <=> dTDP-4-oxo-6-deoxy-D-glucose + H2O (R06513, EC 4.2.1.46). Catalysed by dTDP-glucose 4,6-dehydratase: rfbB (KAQ61_13715).
(3) dTDP-4-oxo-6-deoxy-D-glucose <=> dTDP-4-dehydro-beta-L-rhamnose (R06514, EC 5.1.3.13). Catalysed by dTDP-4-dehydrorhamnose 3,5-epimerase: rfbC (KAQ61_13700).
(4) dTDP-4-dehydro-beta-L-rhamnose => dTDP-L-rhamnose. dTDP-L-rhamnose + NADP+ <=> dTDP-4-dehydro-beta-L-rhamnose + NADPH + H+ (R02777, EC 1.1.1.133). Catalysed by dTDP-4-dehydrorhamnose reductase: rfbD (KAQ61_13710).

Reaction sequence 4
(1) 1,6-Anhydro-N-acetyl-beta-muramate => N-Acetylmuramic acid 6-phosphate. ATP + 1,6-Anhydro-N-acetyl-beta-muramate + H2O <=> ADP + N-Acetylmuramic acid 6-phosphate (R12755, EC 2.7.1.170). Catalysed by anhydro-N-acetylmuramic acid kinase: KAQ61_14580.
(2) N-Acetylmuramic acid 6-phosphate => N-Acetylmuramate. N-Acetylmuramic acid 6-phosphate + H2O <=> N-Acetylmuramate + Orthophosphate (R11785, EC 3.1.3.105). Catalysed by N-acetyl-D-muramate 6-phosphate phosphatase: gph (KAQ61_05200).
(3) N-Acetylmuramate => N-Acetylmuramic acid alpha-1-phosphate. N-Acetylmuramate + ATP <=> N-Acetylmuramic acid alpha-1-phosphate + ADP (R11024, EC 2.7.1.221). Catalysed by N-acetylmuramate 1-kinase: KAQ61_16295.
(4) N-Acetylmuramic acid alpha-1-phosphate => UDP-N-acetylmuramate. N-Acetylmuramic acid alpha-1-phosphate + UTP <=> UDP-N-acetylmuramate + Diphosphate (R11025, EC 2.7.7.99). Catalysed by N-acetyl-alpha-D-muramate 1-phosphate uridylyltransferase: KAQ61_15935.

Reaction sequence 5
(1) D-Fructose 6-phosphate <=> D-Mannose 6-phosphate. D-Mannose 6-phosphate <=> D-Fructose 6-phosphate (R00772, EC 5.3.1.8). Catalysed by mannose-1-phosphate guanylyltransferase / mannose-6-phosphate isomerase: KAQ61_06390.
(2) D-Mannose 6-phosphate <=> D-Mannose 1-phosphate (R01818, EC 5.4.2.8). Catalysed by phosphomannomutase: KAQ61_06430, KAQ61_07835.
(3) D-Mannose 1-phosphate => GDP-mannose. GTP + D-Mannose 1-phosphate <=> Diphosphate + GDP-mannose (R00885, EC 2.7.7.13). Catalysed by mannose-1-phosphate guanylyltransferase / mannose-6-phosphate isomerase: KAQ61_06390.

Reaction sequence 6
(1) GDP-mannose => GDP-4-dehydro-6-deoxy-D-mannose. GDP-mannose <=> GDP-4-dehydro-6-deoxy-D-mannose + H2O (R00888, EC 4.2.1.47). Catalysed by GDPmannose 4,6-dehydratase: gmd (KAQ61_06425).
(2) GDP-4-dehydro-6-deoxy-D-mannose => GDP-6-deoxy-D-talose. GDP-6-deoxy-D-talose + NAD+ <=> GDP-4-dehydro-6-deoxy-D-mannose + NADH + H+ (R03396, EC 1.1.1.135). Catalysed by GDP-6-deoxy-D-talose 4-dehydrogenase: KAQ61_06435. Alternatively: GDP-6-deoxy-D-talose + NADP+ <=> GDP-4-dehydro-6-deoxy-D-mannose + NADPH + H+ (R03398, EC 1.1.1.135). Catalysed by GDP-6-deoxy-D-talose 4-dehydrogenase: KAQ61_06435.

Reaction sequence 7 (genes listed for only part of it)
(1) Sedoheptulose 7-phosphate <=> D-glycero-alpha-D-manno-Heptose 7-phosphate (R09769, EC 5.3.1.28). Catalysed by D-sedoheptulose 7-phosphate isomerase: KAQ61_15005.
(2) D-glycero-alpha-D-manno-Heptose 7-phosphate => D-glycero-alpha-D-manno-Heptose 1,7-bisphosphate. Reaction R09770. No gene is listed for this step.
(3) D-glycero-alpha-D-manno-Heptose 1,7-bisphosphate => D-glycero-alpha-D-manno-Heptose 1-phosphate. D-glycero-alpha-D-manno-Heptose 1,7-bisphosphate + H2O <=> D-glycero-alpha-D-manno-Heptose 1-phosphate + Orthophosphate (R09771, EC 3.1.3.83). Catalysed by D-glycero-D-manno-heptose 1,7-bisphosphate phosphatase: KAQ61_13750.
(4) D-glycero-alpha-D-manno-Heptose 1-phosphate => GDP-D-glycero-alpha-D-manno-heptose. Reaction R09772. No gene is listed for this step.

Further reactions
- Sedoheptulose 7-phosphate <=> D-glycero-beta-D-manno-Heptose 7-phosphate (R05645, EC 5.3.1.28). Catalysed by D-sedoheptulose 7-phosphate isomerase: KAQ61_15005.
- D-glycero-beta-D-manno-Heptose 1,7-bisphosphate => D-glycero-beta-D-manno-Heptose 1-phosphate. D-glycero-beta-D-manno-Heptose 1,7-bisphosphate + H2O <=> D-glycero-beta-D-manno-Heptose 1-phosphate + Orthophosphate (R05647, EC 3.1.3.82). Catalysed by D-glycero-D-manno-heptose 1,7-bisphosphate phosphatase: KAQ61_13750.
- CDP-4-dehydro-6-deoxy-D-glucose => CDP-4-dehydro-3,6-dideoxy-D-glucose. CDP-4-dehydro-3,6-dideoxy-D-glucose + NAD+ + H2O <=> CDP-4-dehydro-6-deoxy-D-glucose + NADH + H+ (R03391, EC 1.17.1.1). Catalysed by CDP-4-dehydro-6-deoxyglucose reductase, E3: KAQ61_02965.
- CDP-4-dehydro-6-deoxy-D-glucose => CDP-4-dehydro-3,6-dideoxy-D-glucose. CDP-4-dehydro-3,6-dideoxy-D-glucose + NADP+ + H2O <=> CDP-4-dehydro-6-deoxy-D-glucose + NADPH + H+ (R03392, EC 1.17.1.1). Catalysed by CDP-4-dehydro-6-deoxyglucose reductase, E3: KAQ61_02965.
- D-Glucose 1-phosphate => UDP-glucose. UTP + D-Glucose 1-phosphate <=> Diphosphate + UDP-glucose (R00289, EC 2.7.7.9). Catalysed by UTP--glucose-1-phosphate uridylyltransferase: galU (KAQ61_11025).
- UDP-glucose <=> UDP-alpha-D-galactose (R00291, EC 5.1.3.2). Catalysed by UDP-glucose 4-epimerase: galE (KAQ61_13730).
- alpha-D-Glucose 6-phosphate <=> D-Fructose 6-phosphate (R13199, EC 5.3.1.9). Catalysed by glucose-6-phosphate isomerase: pgi (KAQ61_14180).
- N-Acetyl-D-glucosamine => N-Acetyl-alpha-D-glucosamine 1-phosphate. N-Acetyl-D-glucosamine + ATP <=> N-Acetyl-alpha-D-glucosamine 1-phosphate + ADP (R08968, EC 2.7.1.162, 2.7.1.-). Catalysed by N-acetylmuramate 1-kinase: KAQ61_16295.

The pathway described above: Biosynthesis of nucleotide sugars - Comamonas aquatica
KEGG pathway caqt01250
Class: Pathway map

Modules complete in this genome
- CMP-KDO biosynthesis, ribulose-5P => CMP-KDO (M00063)
- dTDP-L-Rha biosynthesis, Glc-1P => dTDP-L-Rha (M00793)
- UDP-GlcNAc biosynthesis, prokaryotes, Fru-6P => UDP-GlcNAc (M00909)
- UDP-MurNAc biosynthesis, Fru-6P => UDP-MurNAc (M00995)
- UDP-MurNAc biosynthesis, anhMurNAc => UDP-MurNAc (M00996)
- GDP-Man biosynthesis, Fru-6P => GDP-Man (M01000)
- GDP-6-deoxy-Tal biosynthesis, GDP-Man => GDP-6-deoxy-Tal (M01019)
